# Glutathione metabolism - Azospirillum sp. B510
KEGG pathway azl00480
Organism: Azospirillum sp. B510 (Prokaryotes > Bacteria > Alphaproteobacteria > Azospirillum)
The steps and any description are KEGG's general ones. This genome's genes are matched to them by orthology.
Only part of this genome's gene assignments is listed here.
Class: Metabolism > Metabolism of other amino acids

## Glutathione biosynthesis, glutamate => glutathione (module M00118, complete in this genome)
1. L-Glutamate => gamma-L-Glutamyl-L-cysteine. ATP + L-Glutamate + L-Cysteine <=> ADP + Orthophosphate + gamma-L-Glutamyl-L-cysteine (R00894, EC 6.3.2.2). Catalysed by glutamate---cysteine ligase: AZL_007600; glutamate---cysteine ligase / carboxylate-amine ligase: AZL_006070.
2. gamma-L-Glutamyl-L-cysteine => Glutathione. ATP + gamma-L-Glutamyl-L-cysteine + Glycine <=> ADP + Orthophosphate + Glutathione (R00497, EC 6.3.2.3). Catalysed by glutathione synthase: gshB (AZL_028090).

## Further reactions
* 5-Oxoproline => L-Glutamate. ATP + 5-Oxoproline + 2 H2O <=> ADP + Orthophosphate + L-Glutamate (R00251, EC 3.5.2.9). Catalysed by 5-oxoprolinase (ATP-hydrolysing): AZL_020650; 5-oxoprolinase (ATP-hydrolysing) subunit A: AZL_a02460.
* NADPH + Glutathione disulfide => NADP+ + Glutathione. 2 Glutathione + NADP+ <=> Glutathione disulfide + NADPH + H+ (R00115, EC 1.8.1.7). Catalysed by glutathione reductase (NADPH): gor (AZL_a04110).
* Glutathione => Glutathione disulfide. Hydrogen peroxide + 2 Glutathione <=> Glutathione disulfide + 2 H2O (R00274, EC 1.11.1.9). Catalysed by glutathione peroxidase: AZL_027970.
* Glutathione => Cys-Gly + L-Glutamate. Glutathione + H2O <=> Cys-Gly + L-Glutamate (R00494, EC 3.4.19.13). Catalysed by gamma-glutamyltranspeptidase / glutathione hydrolase: AZL_023670, ggt (AZL_b03710), ggt (AZL_d01760).
* Cys-Gly => Glycine + L-Cysteine. Cys-Gly + H2O <=> L-Cysteine + Glycine (R00899, EC 3.4.11.1, 3.4.11.2). Catalysed by leucyl aminopeptidase: pepA (AZL_000960), pepA (AZL_019490); aminopeptidase N: AZL_019430, pepN (AZL_a04390).
* Glutathione + L-Amino acid => (5-L-Glutamyl)-L-amino acid + Cys-Gly. Glutathione + L-Amino acid <=> Cys-Gly + (5-L-Glutamyl)-L-amino acid (R01262, EC 2.3.2.2). Catalysed by gamma-glutamyltranspeptidase / glutathione hydrolase: AZL_023670, ggt.
* RX + Glutathione => R-S-Glutathione. RX + Glutathione <=> Halide + R-S-Glutathione (R03522, EC 2.5.1.18). Catalysed by glutathione S-transferase: gst (AZL_000980), gst (AZL_003830), AZL_013520, gst (AZL_024890), gst (AZL_a02570), gst (AZL_c01070), gst (AZL_d01410), AZL_e01570.
* R-S-Glutathione => R-S-Cysteinylglycine + L-Glutamate. R-S-Glutathione + H2O <=> R-S-Cysteinylglycine + L-Glutamate (R03916, EC 2.3.2.2). Catalysed by gamma-glutamyltranspeptidase / glutathione hydrolase: AZL_023670, ggt.
* R-S-Cysteinylglycine => S-Substituted L-cysteine + Glycine. R-S-Cysteinylglycine + H2O <=> S-Substituted L-cysteine + Glycine (R04951, EC 3.4.11.1, 3.4.11.2). Catalysed by leucyl aminopeptidase: pepA; aminopeptidase N: AZL_019430, pepN.
* Glutathione <=> Cys-Gly + 5-Oxoproline (R11861, EC 4.3.2.7). Catalysed by glutathione-specific gamma-glutamylcyclotransferase: chaC (AZL_019440).
* Glutathione => Glutathione disulfide. 2 Glutathione + ROOH <=> Glutathione disulfide + H2O + ROH (R12578, EC 1.11.1.27). Catalysed by glutaredoxin/glutathione-dependent peroxiredoxin: ahpC (AZL_015390).
* NADP+ => NADPH. Isocitrate + NADP+ <=> 2-Oxoglutarate + CO2 + NADPH + H+ (R00267, EC 1.1.1.42). Catalysed by isocitrate dehydrogenase: icd (AZL_016830), idh (AZL_016900).
* NADP+ => NADPH. beta-D-Glucose 6-phosphate + NADP+ <=> D-Glucono-1,5-lactone 6-phosphate + NADPH + H+ (R02736, EC 1.1.1.363, 1.1.1.49). Catalysed by glucose-6-phosphate 1-dehydrogenase: zwf (AZL_a09910).
* L-Ornithine => Putrescine. L-Ornithine <=> Putrescine + CO2 (R00670, EC 4.1.1.17). Catalysed by ornithine decarboxylase: speF (AZL_006200), speF (AZL_014440), speF (AZL_e00690).

## Modules complete in this genome
* Glutathione biosynthesis, glutamate => glutathione (M00118)
